Cofactor and Prosthetic Group Biosynthesis in an organism or community that the file does not name
Subsystem of CL_bin_8_pep (JianfengLiu1/Biohydrogen_GEMs_iMeta), a genome-scale metabolic model of an organism or community that the file does not name. It holds 65 reactions and 40 genes.
The model file names no subsystems; reactions are grouped by the subsystem or pathway that their identifiers have in BiGG, VMH, KEGG or MetaCyc, so a group may be only a fragment of its pathway.

1. 4-Hydroxy-L-threonine kinase, EC 2.7.1
   4-Hydroxy-L-threonine + ATP => ADP + H+ + O-Phospho-4-hydroxy-L-threonine  (cytosol)

2. 3,4-Dihydroxy-2-butanone-4-phosphate synthase, EC 4.1.99.12
   D-Ribulose 5-phosphate => 3,4-dihydroxy-2-butanone 4-phosphate + Formate  (cytosol)
   Genes: CL_bin_8_GM000432

3. Riboflavin synthase, EC 2.5.1.78, 2.5.1.9
   4-(1-D-Ribitylamino)-5-aminouracil + 3,4-dihydroxy-2-butanone 4-phosphate => 6,7-Dimethyl-8-(1-D-ribityl)lumazine + 2 H2O + Phosphate  (cytosol)
   Genes: CL_bin_8_GM000431 or CL_bin_8_GM000433

4. Riboflavin synthase, EC 2.5.1.9
   2 6,7-Dimethyl-8-(1-D-ribityl)lumazine => 4-(1-D-Ribitylamino)-5-aminouracil + Riboflavin C17H20N4O6  (cytosol)
   Genes: CL_bin_8_GM000431 or CL_bin_8_GM000433 or (CL_bin_8_GM000431 and CL_bin_8_GM000433)

5. Riboflavin kinase, EC 2.7.1.26
   ATP + Riboflavin C17H20N4O6 => ADP + FMN C17H19N4O9P + H+  (cytosol)
   Genes: CL_bin_8_GM001552

6. FMN adenylyltransferase, EC 2.7.7.2
   ATP + FMN C17H19N4O9P + H+ => FAD + Diphosphate  (cytosol)
   Genes: CL_bin_8_GM001552

7. Dihydropteroate synthase, EC 2.5.1.15
   4-Aminobenzoate + 6-hydroxymethyl-dihydropterin pyrophosphate => Dihydropteroate + Diphosphate  (cytosol)

8. Dihydrofolate synthase, EC 6.3.2.12, 6.3.2.17
   ATP + Dihydropteroate + L-Glutamate => ADP + 7,8-Dihydrofolate + H+ + Phosphate  (cytosol)
   Genes: CL_bin_8_GM001353

9. Dihydrofolate reductase, EC 1.5.1.3
   7,8-Dihydrofolate + H+ + NADPH <=> NADP+ + 5,6,7,8-Tetrahydrofolate  (cytosol)

10. GDP diphosphokinase, EC 2.7.6.5
   ATP + GDP => AMP + H+ + Guanosine 3',5'-bis(diphosphate)  (cytosol)
   Genes: CL_bin_8_GM000628

11. Guanosine-3',5'-bis(diphosphate) 3'-diphosphatase, EC 3.1.7.2
   H2O + Guanosine 3',5'-bis(diphosphate) => GDP + Diphosphate  (cytosol)
   Genes: CL_bin_8_GM000628 or CL_bin_8_GM001408

12. Glutathione hydralase (periplasmic), EC 3.4.19.13
   Reduced glutathione + H2O => Cys Gly + L-Glutamate  (periplasm)

13. GTP cyclohydrolase I, EC 3.5.4.16
   GTP + H2O => 2-Amino-4-hydroxy-6-(erythro-1,2,3-trihydroxypropyl)dihydropteridine triphosphate + Formate + H+  (cytosol)
   Genes: CL_bin_8_GM000716

14. Dihydroneopterin triphosphate pyrophosphatase, EC 3.6.1.67
   2-Amino-4-hydroxy-6-(erythro-1,2,3-trihydroxypropyl)dihydropteridine triphosphate + H2O => Dihydroneopterin monophosphate + H+ + Diphosphate  (cytosol)
   Genes: CL_bin_8_GM000551

15. Dihydroneopterin monophosphate dephosphorylase, EC 3.6.1.-
   Dihydroneopterin monophosphate + H2O => Dihydroneopterin + Phosphate  (cytosol)
   Genes: CL_bin_8_GM000585

16. Dihydroneopterin aldolase reversible, EC 4.1.2.25
   Dihydroneopterin <=> 6-hydroxymethyl dihydropterin + Glycolaldehyde  (cytosol)
   Genes: CL_bin_8_GM001234

17. GTP cyclohydrolase II (25drapp), EC 3.5.4.25
   GTP + 3 H2O => 2,5-Diamino-6-(ribosylamino)-4-(3H)-pyrimidinone 5'-phosphate + Formate + 2 H+ + Diphosphate  (cytosol)
   Genes: CL_bin_8_GM000432

18. Diaminohydroxyphosphoribosylaminopryrimidine deaminase (25drapp), EC 3.5.4.26
   2,5-Diamino-6-(ribosylamino)-4-(3H)-pyrimidinone 5'-phosphate + H2O + H+ => 5-Amino-6-(5'-phosphoribosylamino)uracil + Ammonium  (cytosol)
   Genes: CL_bin_8_GM000434

19. 5-amino-6-(5-phosphoribosylamino)uracil reductase, EC 1.1.1.193
   5-Amino-6-(5'-phosphoribosylamino)uracil + H+ + NADPH => 5-Amino-6-(5'-phosphoribitylamino)uracil + NADP+  (cytosol)
   Genes: CL_bin_8_GM000434

20. Pyrimidine phosphatase, EC 3.1.3.-, 3.1.3.104
   5-Amino-6-(5'-phosphoribitylamino)uracil + H2O => 4-(1-D-Ribitylamino)-5-aminouracil + Phosphate  (cytosol)
   Genes: CL_bin_8_GM000431 and CL_bin_8_GM000433

21. GTP diphosphokinase, EC 2.7.6.5
   ATP + GTP => AMP + Guanosine 3'-diphosphate 5'-triphosphate + H+  (cytosol)
   Genes: CL_bin_8_GM000628

22. Guanosine 3'-diphosphate 5'-triphosphate 3'-diphosphatase, EC 3.1.7.2
   Guanosine 3'-diphosphate 5'-triphosphate + H2O => GTP + Diphosphate  (cytosol)
   Genes: CL_bin_8_GM001408

23. Hydroxyethylthiazole kinase, EC 2.7.1.50
   4-Methyl-5-(2-hydroxyethyl)-thiazole + ATP => 4-Methyl-5-(2-phosphoethyl)-thiazole + ADP + H+  (cytosol)
   Genes: CL_bin_8_GM000417

24. Thiamine-phosphate diphosphorylase, EC 2.5.1.3
   2-Methyl-4-amino-5-hydroxymethylpyrimidine diphosphate + 4-Methyl-5-(2-phosphoethyl)-thiazole + H+ => Diphosphate + Thiamin monophosphate  (cytosol)
   Genes: CL_bin_8_GM000416 or CL_bin_8_GM000418

25. Thiamine-phosphate kinase, EC 2.7.4.16
   ATP + Thiamin monophosphate => ADP + Thiamine diphosphate  (cytosol)

26. Hydroxymethylpyrimidine kinase (ATP), EC 2.7.1.49
   4-Amino-5-hydroxymethyl-2-methylpyrimidine + ATP => 4-Amino-2-methyl-5-phosphomethylpyrimidine + ADP + H+  (cytosol)
   Genes: CL_bin_8_GM000418

27. Phosphomethylpyrimidine kinase, EC 2.7.4.7
   4-Amino-2-methyl-5-phosphomethylpyrimidine + ATP => 2-Methyl-4-amino-5-hydroxymethylpyrimidine diphosphate + ADP  (cytosol)
   Genes: CL_bin_8_GM000418

28. Lipoate-ATP adenylate transferase, EC 2.7.7.63, 6.3.1.20
   ATP + Lipoate + H+ => Lipoyl-AMP + Diphosphate  (cytosol)
   Genes: CL_bin_8_GM001125

29. Lipoyl-adenylate protein ligase
   Lipoyl-AMP => AMP + Lipoate (protein bound)  (cytosol)
   Genes: CL_bin_8_GM001125 or CL_bin_8_GM001129

30. 3-methyl-2-oxobutanoate hydroxymethyltransferase, EC 2.1.2.11
   3-Methyl-2-oxobutanoate + H2O + 5,10-Methylenetetrahydrofolate => 2-Dehydropantoate + 5,6,7,8-Tetrahydrofolate  (cytosol)

31. 2-dehydropantoate 2-reductase, EC 1.1.1.169
   2-Dehydropantoate + H+ + NADPH => NADP+ + (R)-Pantoate  (cytosol)
   Genes: CL_bin_8_GM000022

32. Pantothenate synthase, EC 6.3.2.1
   Beta-Alanine + ATP + (R)-Pantoate => AMP + H+ + (R)-Pantothenate + Diphosphate  (cytosol)
   Genes: CL_bin_8_GM000969 or CL_bin_8_GM001655

33. Pantothenate kinase, EC 2.7.1.33
   ATP + (R)-Pantothenate => D-4'-Phosphopantothenate + ADP + H+  (cytosol)
   Genes: CL_bin_8_GM001184

34. Phosphopantothenate-cysteine ligase, EC 6.3.2.5
   D-4'-Phosphopantothenate + CTP + L-Cysteine => N-((R)-4-Phosphopantothenoyl)-L-cysteine + CMP + H+ + Diphosphate  (cytosol)
   Genes: CL_bin_8_GM001662

35. Phosphopantothenoylcysteine decarboxylase, EC 4.1.1.36
   N-((R)-4-Phosphopantothenoyl)-L-cysteine + H+ => CO2 + Pantetheine 4'-phosphate  (cytosol)
   Genes: CL_bin_8_GM001662

36. Pantetheine-phosphate adenylyltransferase, EC 2.7.7.3
   ATP + H+ + Pantetheine 4'-phosphate => Dephospho-CoA + Diphosphate  (cytosol)
   Genes: CL_bin_8_GM001366

37. NAD diphosphatase, EC 3.6.1.22, 3.6.1.9
   H2O + NAD+ => AMP + 2 H+ + NMN  (cytosol)
   Genes: CL_bin_8_GM001187 or CL_bin_8_GM001270

38. Nicotinamide-nucleotide adenylyltransferase, EC 2.7.7.1, 2.7.7.18
   ATP + H+ + NMN => NAD+ + Diphosphate  (cytosol)
   Genes: CL_bin_8_GM000753

39. Nicotinamide-nucleotide amidase, EC 3.5.1.42
   H2O + NMN => Ammonium + Nicotinate D-ribonucleotide  (cytosol)
   Genes: CL_bin_8_GM001265

40. NAD kinase, EC 2.7.1.23
   ATP + NAD+ => ADP + H+ + NADP+  (cytosol)
   Genes: CL_bin_8_GM000759

41. NAD synthase (nh3), EC 6.3.1.5, 6.3.5.1
   ATP + Deamino-NAD+ + Ammonium => AMP + H+ + NAD+ + Diphosphate  (cytosol)
   Genes: CL_bin_8_GM000457

42. Nicotinamidase, EC 3.5.1.19
   H2O + Nicotinamide => Nicotinate + Ammonium  (cytosol)
   Genes: CL_bin_8_GM000559

43. Naphthoate synthase, EC 4.1.3.36
   O-Succinylbenzoyl-CoA => CoA + 1,4-Dihydroxy-2-naphthoate  (cytosol)

44. 1,4-dihydroxy-2-naphthoate octaprenyltransferase
   1,4-Dihydroxy-2-naphthoate + All-trans-Octaprenyl diphosphate => 2-Demethylmenaquinone 8 + CO2 + H+ + Diphosphate  (cytosol)

45. PDBL_4
   Dihydroxyacetone phosphate + L-Glutamine + Alpha-D-Ribose 5-phosphate => L-Glutamate + 3 H2O + H+ + Phosphate + Pyridoxal 5'-phosphate  (cytosol)

46. Glutamyl-tRNA synthetase, EC 6.1.1.17, 6.1.1.24
   ATP + L-Glutamate + TRNA (Glu) => AMP + L-Glutamyl-tRNA(Glu) + Diphosphate  (cytosol)
   Genes: CL_bin_8_GM001541

47. Glutamyl-tRNA reductase, EC 1.2.1.70
   L-Glutamyl-tRNA(Glu) + H+ + NADPH => L-Glutamate 1-semialdehyde + NADP+ + TRNA (Glu)  (cytosol)

48. GSEALD
   L-Glutamate 1-semialdehyde + H2O + NADP+ => L-Glutamate + 2 H+ + NADPH  (cytosol)

49. D-alanine transaminase
   D-Alanine + Pyridoxal 5'-phosphate => Pyridoxamine 5'-phosphate + Pyruvate  (cytosol)
   Genes: CL_bin_8_GM000305

50. Pyridoxamine 5'-phosphate oxidase, EC 1.4.3.5
   H2O + O2 + Pyridoxamine 5'-phosphate => Hydrogen peroxide + Ammonium + Pyridoxal 5'-phosphate  (cytosol)

51. Alanine transaminase
   L-Alanine + Pyridoxal 5'-phosphate => Pyridoxamine 5'-phosphate + Pyruvate  (cytosol)
   Genes: CL_bin_8_GM000305

52. 1-deoxy-D-xylulose 5-phosphate synthase, EC 2.2.1.7
   Glyceraldehyde 3-phosphate + H+ + Pyruvate => CO2 + 1-deoxy-D-xylulose 5-phosphate  (cytosol)
   Genes: CL_bin_8_GM000761

53. 1-deoxy-D-xylulose reductoisomerase, EC 1.1.1.267
   1-deoxy-D-xylulose 5-phosphate + H+ + NADPH => 2-C-methyl-D-erythritol 4-phosphate + NADP+  (cytosol)
   Genes: CL_bin_8_GM000205

54. 2-C-methyl-D-erythritol 4-phosphate cytidylyltransferase, EC 2.7.7.60
   2-C-methyl-D-erythritol 4-phosphate + CTP + H+ => 4-(cytidine 5'-diphospho)-2-C-methyl-D-erythritol + Diphosphate  (cytosol)
   Genes: CL_bin_8_GM001540

55. 4-(cytidine 5'-diphospho)-2-C-methyl-D-erythritol kinase, EC 2.7.1.148
   4-(cytidine 5'-diphospho)-2-C-methyl-D-erythritol + ATP => 2-phospho-4-(cytidine 5'-diphospho)-2-C-methyl-D-erythritol + ADP + H+  (cytosol)

56. 2-C-methyl-D-erythritol 2,4-cyclodiphosphate synthase, EC 4.6.1.12
   2-phospho-4-(cytidine 5'-diphospho)-2-C-methyl-D-erythritol => 2-C-methyl-D-erythritol 2,4-cyclodiphosphate + CMP  (cytosol)
   Genes: CL_bin_8_GM001540

57. 2C-methyl-D-erythritol 2,4 cyclodiphosphate dehydratase
   2-C-methyl-D-erythritol 2,4-cyclodiphosphate + NADH => 1-hydroxy-2-methyl-2-(E)-butenyl 4-diphosphate + H2O + NAD+  (cytosol)
   Genes: CL_bin_8_GM000207

58. 1-hydroxy-2-methyl-2-(E)-butenyl 4-diphosphate reductase (dmpp), EC 1.17.1.2
   1-hydroxy-2-methyl-2-(E)-butenyl 4-diphosphate + H+ + NADH => Dimethylallyl diphosphate + H2O + NAD+  (cytosol)
   Genes: CL_bin_8_GM001590 or CL_bin_8_GM001591

59. Dimethylallyltranstransferase, EC 2.5.1.1
   Dimethylallyl diphosphate + Isopentenyl diphosphate => Geranyl diphosphate + Diphosphate  (cytosol)
   Genes: CL_bin_8_GM000762

60. Geranyltranstransferase, EC 2.5.1.10
   Geranyl diphosphate + Isopentenyl diphosphate => Farnesyl diphosphate + Diphosphate  (cytosol)
   Genes: CL_bin_8_GM000762

61. Octaprenyl pyrophosphate synthase, EC 2.5.1.90
   Farnesyl diphosphate + 5 Isopentenyl diphosphate => All-trans-Octaprenyl diphosphate + 5 Diphosphate  (cytosol)

62. Undecaprenyl diphosphate synthase, EC 2.5.1.31
   Farnesyl diphosphate + 8 Isopentenyl diphosphate + H+ => 8 Diphosphate + Undecaprenyl diphosphate  (cytosol)
   Genes: CL_bin_8_GM000203

63. 1-hydroxy-2-methyl-2-(E)-butenyl 4-diphosphate reductase (ipdp), EC 1.17.1.2
   1-hydroxy-2-methyl-2-(E)-butenyl 4-diphosphate + H+ + NADH => H2O + Isopentenyl diphosphate + NAD+  (cytosol)
   Genes: CL_bin_8_GM001590 or CL_bin_8_GM001591

64. Thiazole phosphate synthesis
   ATP + L-Cysteine + 1-deoxy-D-xylulose 5-phosphate + L-Tyrosine => 4-Hydroxy-benzyl alcohol + 4-Methyl-5-(2-phosphoethyl)-thiazole + L-Alanine + AMP + CO2 + H2O + H+ + Diphosphate  (cytosol)

65. Ribosylnicotinamide kinase, EC 2.7.1.22
   ATP + N Ribosylnicotinamide => ADP + H+ + NMN  (cytosol)

Genes: CL_bin_8_GM000305, CL_bin_8_GM000434, CL_bin_8_GM000432, CL_bin_8_GM001353, CL_bin_8_GM001234, CL_bin_8_GM000762, CL_bin_8_GM001590, CL_bin_8_GM001591, CL_bin_8_GM000585, CL_bin_8_GM000551, CL_bin_8_GM000022, CL_bin_8_GM000205, CL_bin_8_GM000761, CL_bin_8_GM001552, CL_bin_8_GM000628, CL_bin_8_GM001408, CL_bin_8_GM001541, CL_bin_8_GM000716, CL_bin_8_GM000417, CL_bin_8_GM000418, CL_bin_8_GM001125, CL_bin_8_GM001129, CL_bin_8_GM000207, CL_bin_8_GM001540, CL_bin_8_GM001187, CL_bin_8_GM001270, CL_bin_8_GM000759, CL_bin_8_GM000457, CL_bin_8_GM000753, CL_bin_8_GM001265, CL_bin_8_GM000559, CL_bin_8_GM000969, CL_bin_8_GM001655, CL_bin_8_GM000431, CL_bin_8_GM000433, CL_bin_8_GM001184, CL_bin_8_GM001662, CL_bin_8_GM001366, CL_bin_8_GM000416, CL_bin_8_GM000203